# Cardiolipin Biosynthesis CL(22:5(7Z,10Z,13Z,16Z,19Z)/20:5(5Z,8Z,11Z,14Z,17Z)/20:3(11Z,14Z,17Z)/18:1(9Z)) (SMP0338467)

Organism: Mus musculus
Category: Metabolite Pathway / Metabolic

## Summary
Cardiolipin (CL) is an important component of the inner mitochondrial membrane where it constitutes about 20% of the total lipid composition. It is essential for the optimal function of numerous enzymes that are involved in mitochondrial energy metabolism (Wikipedia). Cardiolipin biosynthesis occurs mainly in the mitochondria, but there also exists an alternative synthesis route for CDP-diacylglycerol that takes place in the endoplasmic reticulum. This second route may supplement this pathway. All membrane-localized enzymes are coloured dark green in the image. First, dihydroxyacetone phosphate (or glycerone phosphate) from glycolysis is used by the cytosolic enzyme glycerol-3-phosphate dehydrogenase [NAD(+)] to synthesize sn-glycerol 3-phosphate. Second, the mitochondrial outer membrane enzyme glycerol-3-phosphate acyltransferase esterifies an acyl-group to the sn-1 position of sn-glycerol 3-phosphate to form 1-acyl-sn-glycerol 3-phosphate (lysophosphatidic acid or LPA). Third, the enzyme 1-acyl-sn-glycerol-3-phosphate acyltransferase converts LPA into phosphatidic acid (PA or 1,2-diacyl-sn-glycerol 3-phosphate) by esterifying an acyl-group to the sn-2 position of the glycerol backbone. PA is then transferred to the inner mitochondrial membrane to continue cardiolipin synthesis. Fourth, magnesium-dependent phosphatidate cytidylyltransferase catalyzes the conversion of PA into CDP-diacylglycerol. Fifth, CDP-diacylglycerol--glycerol-3-phosphate 3-phosphatidyltransferase synthesizes phosphatidylglycerophosphate (PGP). Sixth, phosphatidylglycerophosphatase and protein-tyrosine phosphatase dephosphorylates PGP to form phosphatidylglycerol (PG). Last, cardiolipin synthase catalyzes the synthesis of cardiolipin by transferring a phosphatidyl group from a second CDP-diacylglycerol to PG. It requires a divalent metal cation cofactor.

## References
PMID 3027100, PMID 3755721, PMID 3015943, PMID 1721057, PMID 16682971, PMID 16141072